Fatty acid metabolism - Schlesneria sp. DSM 10557
KEGG pathway schl01212
Organism: Schlesneria sp. DSM 10557 (Prokaryotes > Bacteria > Planctomycetota > Schlesneria)
The steps and any description are KEGG's general ones. This genome's genes are matched to them by orthology.
Only part of this genome's gene assignments is listed here.
Class: Pathway map

Fatty acid biosynthesis, initiation (module M00082, partly present):
Step 1: Acetyl-CoA => Malonyl-CoA. ATP + Acetyl-CoA + HCO3- <=> ADP + Orthophosphate + Malonyl-CoA (R00742, EC 6.4.1.2). Catalysed by acetyl-CoA carboxylase, biotin carboxylase subunit: accC (QJS52_16535); acetyl-CoA carboxylase carboxyl transferase subunit beta: accD (QJS52_02640); acetyl-CoA carboxylase biotin carboxyl carrier protein: accB (QJS52_16540).
Step 2: Malonyl-CoA => Malonyl-[acyl-carrier protein]. Malonyl-CoA + Acyl-carrier protein <=> CoA + Malonyl-[acyl-carrier protein] (R01626, EC 2.3.1.39). Catalysed by [acyl-carrier-protein] S-malonyltransferase: fabD (QJS52_10410).
Step 3: From the substrate of step 1: Acetyl-CoA => Acetyl-[acyl-carrier protein]. Reaction R01624.
Step 4: Acetyl-[acyl-carrier protein] + Malonyl-[acyl-carrier protein] => Acetoacetyl-[acp]. Acetyl-[acyl-carrier protein] + Malonyl-[acyl-carrier protein] <=> Acetoacetyl-[acp] + CO2 + Acyl-carrier protein (R04355, EC 2.3.1.179). Catalysed by 3-oxoacyl-[acyl-carrier-protein] synthase II: QJS52_18490, QJS52_20420.
  Alternative to steps 3-4: Acetyl-CoA + Malonyl-[acyl-carrier protein] => Acetoacetyl-[acp]. Acetyl-CoA + Malonyl-[acyl-carrier protein] <=> Acetoacetyl-[acp] + CoA + CO2 (R10707, EC 2.3.1.180). Catalysed by 3-oxoacyl-[acyl-carrier-protein] synthase III: QJS52_06365.

Further reactions:
  Butyryl-[acp] + Malonyl-[acyl-carrier protein] => 3-Oxohexanoyl-[acp]. Butyryl-[acp] + Malonyl-[acyl-carrier protein] <=> 3-Oxohexanoyl-[acp] + CO2 + Acyl-carrier protein (R04952, EC 2.3.1.179). Catalysed by 3-oxoacyl-[acyl-carrier-protein] synthase II: QJS52_18490, QJS52_20420.
  Hexanoyl-[acp] + Malonyl-[acyl-carrier protein] => 3-Oxooctanoyl-[acp]. Hexanoyl-[acp] + Malonyl-[acyl-carrier protein] <=> 3-Oxooctanoyl-[acp] + CO2 + Acyl-carrier protein (R04957, EC 2.3.1.179). Catalysed by 3-oxoacyl-[acyl-carrier-protein] synthase II: QJS52_18490, QJS52_20420.
  Octanoyl-[acp] + Malonyl-[acyl-carrier protein] => 3-Oxodecanoyl-[acp]. Octanoyl-[acp] + Malonyl-[acyl-carrier protein] <=> 3-Oxodecanoyl-[acp] + CO2 + Acyl-carrier protein (R04960, EC 2.3.1.179). Catalysed by 3-oxoacyl-[acyl-carrier-protein] synthase II: QJS52_18490, QJS52_20420.
  Decanoyl-[acp] + Malonyl-[acyl-carrier protein] => 3-Oxododecanoyl-[acp]. Decanoyl-[acp] + Malonyl-[acyl-carrier protein] <=> 3-Oxododecanoyl-[acp] + CO2 + Acyl-carrier protein (R04963, EC 2.3.1.179). Catalysed by 3-oxoacyl-[acyl-carrier-protein] synthase II: QJS52_18490, QJS52_20420.
  Dodecanoyl-[acyl-carrier protein] + Malonyl-[acyl-carrier protein] => 3-Oxotetradecanoyl-[acp]. Dodecanoyl-[acyl-carrier protein] + Malonyl-[acyl-carrier protein] <=> 3-Oxotetradecanoyl-[acp] + CO2 + Acyl-carrier protein (R04726, EC 2.3.1.179). Catalysed by 3-oxoacyl-[acyl-carrier-protein] synthase II: QJS52_18490, QJS52_20420.
  Tetradecanoyl-[acp] + Malonyl-[acyl-carrier protein] => 3-Oxohexadecanoyl-[acp]. Tetradecanoyl-[acp] + Malonyl-[acyl-carrier protein] <=> 3-Oxohexadecanoyl-[acp] + CO2 + Acyl-carrier protein (R04968, EC 2.3.1.179). Catalysed by 3-oxoacyl-[acyl-carrier-protein] synthase II: QJS52_18490, QJS52_20420.
  Hexadecanoyl-[acp] => 3-Oxostearoyl-[acp]. Hexadecanoyl-[acp] + Malonyl-[acyl-carrier protein] <=> 3-Oxostearoyl-[acp] + Acyl-carrier protein + CO2 (R07762, EC 2.3.1.179). Catalysed by 3-oxoacyl-[acyl-carrier-protein] synthase II: QJS52_18490, QJS52_20420.

Modules complete in this genome:
  Fatty acid biosynthesis, elongation (M00083)
